Citric acid cycle in Salmonella enterica subsp enterica serovar Heidelberg str SL476
Subsystem of AGORA2 Salmonella enterica subsp enterica serovar Heidelberg str SL476, a genome-scale metabolic model of Salmonella enterica subsp enterica serovar Heidelberg str SL476, version 2.01. It holds 23 reactions and 40 genes.

1. aconitase (half-reaction A, Citrate hydro-lyase) (ACONTa), EC 4.2.1.3
   Citrate <-> cis-Aconitate + H2O  (cytosol)
   Genes: SEHA_RS01355 or (SEHA_RS09690 and (SEHA_RS09690 or WP_000099475.1))

2. aconitase (half-reaction B, Isocitrate hydro-lyase) (ACONTb), EC 4.2.1.3
   cis-Aconitate + H2O <-> Isocitrate  (cytosol)
   Genes: SEHA_RS01355 or (SEHA_RS09690 and (SEHA_RS09690 or WP_000099475.1))

3. isocitrate dehydrogenase NAD irreversible (ICDHxi)
   Isocitrate + NAD+ -> 2-Oxoglutarate + CO2 + NADH  (cytosol)

4. 2-oxoglutarate dehydrogenase (r0163c), EC 1.2.4.2
   2-Oxoglutarate + H+ + Thiamine diphosphate -> 3-Carboxy-1-hydroxypropyl-ThPP + CO2  (cytosol)
   Genes: 454169.8.235_13.peg or 454169.8.865_11.peg or 454169.8.866_12.peg

5. 3-Carboxy-1-hydroxypropyl-ThPP:lipoamide (3CARLPDH), EC 1.2.4.2
   3-Carboxy-1-hydroxypropyl-ThPP + lipoamide <-> S-Succinyldihydrolipoamide + Thiamine diphosphate  (cytosol)
   Genes: 454169.8.235_13.peg or 454169.8.865_11.peg or 454169.8.866_12.peg

6. Isocitrate Dehydrogenase (NADP) (ICDHy), EC 1.1.1.42
   Isocitrate + NADP+ -> 2-Oxoglutarate + CO2 + NADPH  (cytosol)
   Genes: 454169.8.1332_7.peg

7. Isocitrate lyase (ICL), EC 4.1.3.1
   Isocitrate -> glyoxylate + Succinate  (cytosol)
   Genes: 454169.8.4275_41.peg

8. succinate dehydrogenase (SUCD1i)
   FAD + Succinate -> FADH2 + Fumarate  (cytosol)

9. fumarate reductase (FRD2), EC 1.3.99.1
   Fumarate + Menaquinol 8 -> Menaquinone 8 + Succinate  (cytosol)
   Genes: 454169.8.4482_26.peg or 454169.8.4483_24.peg or 454169.8.4485_22.peg

10. succinate dehydrogenase (irreversible) (menaquinone8) (SUCDimq)
   Menaquinone 8 + Succinate -> Fumarate + Menaquinol 8  (cytosol)
   Genes: 454169.8.861_29.peg or 454169.8.862_33.peg

11. fumarate reductase (FRD3), EC 1.3.99.1
   2-Demethylmenaquinol 8 + Fumarate -> 2-Demethylmenaquinone 8 + Succinate  (cytosol)
   Genes: 454169.8.4482_26.peg or 454169.8.4483_24.peg or 454169.8.4485_22.peg

12. succinate dehydrogenase (irreversible) (SUCDi), EC 1.3.5.2
   Ubiquinone-8 + Succinate -> Fumarate + Ubiquinol-8  (cytosol)
   Genes: 454169.8.861_29.peg or 454169.8.862_33.peg

13. fumarate reductase (FRD7), EC 1.3.99.1
   Fumarate + Ubiquinol-8 -> Ubiquinone-8 + Succinate  (cytosol)

14. succinyl-CoA synthetase (ADP-forming) (SUCOAS), EC 6.2.1.5
   ATP + CoA + Succinate <-> ADP + phosphate + Succinyl-CoA  (cytosol)
   Genes: 454169.8.867_21.peg or 454169.8.868_20.peg

15. succinyl-CoA:enzyme N6-(dihydrolipoyl)lysine S-succinyltransferase, irreversible (r0556ci)
   dihydrolipoamide + Succinyl-CoA -> S-Succinyldihydrolipoamide + CoA  (cytosol)
   Genes: 454169.8.235_13.peg or 454169.8.865_11.peg or 454169.8.866_12.peg

16. Fumarase (FUM), EC 4.2.1.2
   Fumarate + H2O <-> L-malate  (cytosol)
   Genes: 454169.8.1594_34.peg or 454169.8.1595_36.peg or 454169.8.4393_35.peg or 454169.8.4467_36.peg

17. Malate Dehydrogenase (MDH), EC 1.1.1.299, 1.1.1.37
   L-malate + NAD+ <-> H+ + NADH + Oxaloacetate  (cytosol)
   Genes: 454169.8.3165_38.peg or 454169.8.3478_38.peg

18. ITP oxaloacetate carboxy lyase adding ITP phosphoenolpyruvate forming, irreversible (OAACLi)
   ITP(3-) + Oxaloacetate -> CO2 + IDP(3-) + Phosphoenolpyruvate  (cytosol)
   Genes: WP_006494236.1 or SEHA_RS19670

19. Oxaloacetate synthase, reversible (OAASr), EC 2.3.3.1, 2.3.3.3, 4.1.3.7
   Citrate + CoA + H+ <-> Acetyl-CoA + H2O + Oxaloacetate  (cytosol)
   Genes: 454169.8.860.peg

20. phosphoenolpyruvate carboxykinase (PPCK), EC 4.1.1.49
   ATP + Oxaloacetate -> ADP + CO2 + Phosphoenolpyruvate  (cytosol)
   Genes: SEHA_RS18520

21. malic enzyme (NAD) (ME1), EC 1.1.1.38
   L-malate + NAD+ -> CO2 + NADH + Pyruvate  (cytosol)
   Genes: SEHA_RS08945 or WP_000450511.1

22. Citrate Lyase (CITL), EC 4.1.3.6
   Citrate -> Acetate + Oxaloacetate  (cytosol)
   Genes: (SEHA_RS04045 or SEHA_RS00860) or (SEHA_RS00865 or SEHA_RS04040) or (SEHA_RS00855 or SEHA_RS04050)

23. succinate dehyrdogenase (SUCD4), EC 1.3.99.1
   FADH2 + Ubiquinone-8 <-> FAD + Ubiquinol-8  (cytosol)
   Genes: ((SEHA_RS04620 or SEHA_RS22990) and (WP_000775561.1 or SEHA_RS22995 or SEHA_RS04615)) or SEHA_RS04605 or SEHA_RS04610

Genes: 454169.8.235_13.peg, 454169.8.865_11.peg, 454169.8.866_12.peg, SEHA_RS01355, SEHA_RS09690, WP_000099475.1, SEHA_RS04045, SEHA_RS00860, SEHA_RS00865, SEHA_RS04040, SEHA_RS00855, SEHA_RS04050, 454169.8.4482_26.peg, 454169.8.4483_24.peg, 454169.8.4485_22.peg, 454169.8.1594_34.peg, 454169.8.1595_36.peg, 454169.8.4393_35.peg, 454169.8.4467_36.peg, 454169.8.1332_7.peg, 454169.8.4275_41.peg, 454169.8.3165_38.peg, 454169.8.3478_38.peg, SEHA_RS08945, WP_000450511.1, WP_006494236.1, SEHA_RS19670, 454169.8.860.peg, SEHA_RS18520, SEHA_RS04620, SEHA_RS22990, WP_000775561.1, SEHA_RS22995, SEHA_RS04615, SEHA_RS04605, SEHA_RS04610, 454169.8.861_29.peg, 454169.8.862_33.peg, 454169.8.867_21.peg, 454169.8.868_20.peg